L-methionine biosynthesis I in an organism or community that the file does not name
Subsystem of bsubtilis (hollowjellyfish0405/GEM-Analysis-gapseq-AlphaGEM-Zebrafish), a genome-scale metabolic model of an organism or community that the file does not name. It holds 20 reactions and 6 genes.

1. Succinyl-CoA:L-homoserine O-succinyltransferase, EC 2.3.1.46
   Succinyl-CoA + L-Homoserine → CoA + O-Succinyl-L-homoserine  (cytosol)
   Genes: sp_P54167_P54167

2. O-Succinyl-L-homoserine succinate-lyase (adding cysteine), EC 2.5.1.48
   H+ + Succinate + Cystathionine ⇌ L-Cysteine + O-Succinyl-L-homoserine  (cytosol)
   Genes: sp_O05394_O05394 or sp_O31631_O31631 or sp_O31632_O31632

3. L-Cysteine hydrogen-sulfide-lyase (deaminating; pyruvate-forming), EC 4.4.1.1, 4.2.1.15
   H2O + L-Cysteine → H+ + Pyruvate + NH3 + H2S  (cytosol)
   Genes: sp_O05394_O05394 or sp_O31631_O31631 or sp_O31632_O31632 or sp_Q08432_Q08432

4. L-Cystine L-Cysteine-lyase (deaminating), EC 4.4.1.1, 4.2.1.15
   H2O + L-Cystine ⇌ Pyruvate + NH3 + Thiocysteine  (cytosol)
   Genes: sp_O05394_O05394 or sp_O31631_O31631 or sp_O31632_O31632 or sp_Q08432_Q08432

5. O4-succinyl-L-homoserine:hydrogen sulfide S-(3-amino-3-carboxypropyl)transferase, EC 2.5.1.48
   H2S + O-Succinyl-L-homoserine ⇌ Succinate + Homocysteine  (cytosol)
   Genes: sp_O05394_O05394 or sp_O31631_O31631 or sp_O31632_O31632

6. O4-succinyl-L-homoserine:L-selenocysteine Se-(3-amino-3-carboxypropyl)transferase, EC 2.5.1.48
   Selenocysteine + O-Succinylhomoserine ⇌ H+ + Succinate + Selenocystathionine  (cytosol)
   Genes: sp_O05394_O05394 or sp_O31631_O31631 or sp_O31632_O31632

7. O-Succinyl-L-homoserine succinate-lyase (adding cysteine), EC 2.5.1.48
   L-Cysteine + O-Succinyl-L-homoserine ⇌ H+ + Succinate + (2R)-2-azaniumyl-4-{[(2R)-2-azaniumyl-2-carboxylatoethyl]sulfanyl}butanoate  (cytosol)
   Genes: sp_O05394_O05394 or sp_O31631_O31631 or sp_O31632_O31632

8. L-cystathionine L-homocysteine-lyase (deaminating; pyruvate-forming), EC 4.4.1.13, 4.4.1.6, 4.4.1.8
   H2O + (2R)-2-azaniumyl-4-{[(2R)-2-azaniumyl-2-carboxylatoethyl]sulfanyl}butanoate → Pyruvate + NH3 + Homocysteine  (cytosol)
   Genes: sp_O05394_O05394 or sp_O31631_O31631 or sp_O31632_O31632 or sp_Q08432_Q08432

9. 5-Methyltetrahydrofolate:L-homocysteine S-methyltransferase, EC 2.1.1.13
   Homocysteine + 5-Methyltetrahydrofolate → L-Methionine + Tetrahydrofolate  (cytosol)

10. 5-Methyltetrahydropteroyltri-L-glutamate:L-homocysteine S-methyltransferase, EC 2.1.1.14
   Homocysteine + 5-Methyltetrahydropteroyltri-L-glutamate → L-Methionine + Tetrahydropteroyltri-L-glutamate  (cytosol)
   Genes: sp_P80877_P80877

11. 5-methyltetrahydropteroyltri-L-glutamate:L-selenohomocysteine Se-methyltransferase, EC 2.1.1.14
   5-Methyltetrahydropteroyltri-L-glutamate + Selenohomocysteine ⇌ Tetrahydropteroyltri-L-glutamate + Selenomethionine  (cytosol)
   Genes: sp_P80877_P80877

12. Selenocystathionine L-homocysteine-lyase (deaminating), EC 4.4.1.13, 4.4.1.6, 4.4.1.8
   H2O + Selenocystathionine → Pyruvate + NH3 + Selenohomocysteine  (cytosol)
   Genes: sp_O05394_O05394 or sp_O31631_O31631 or sp_O31632_O31632 or sp_Q08432_Q08432

13. O-Acetylhomoserine succinate-lyase (adding cysteine), EC 2.5.1.48
   Selenocysteine + O-Acetylhomoserine ⇌ H+ + Acetate + Selenocystathionine  (cytosol)
   Genes: sp_O05394_O05394 or sp_O31631_O31631 or sp_O31632_O31632

14. O-Acetyl-L-homoserine succinate-lyase (adding cysteine), EC 2.5.1.48
   O-Acetyl-L-homoserine + L-Cysteine ⇌ H+ + Acetate + Cystathionine  (cytosol)
   Genes: sp_O05394_O05394 or sp_O31631_O31631 or sp_O31632_O31632

15. Cystathionine L-homocysteine-lyase (deaminating), EC 4.4.1.13, 4.4.1.6, 4.4.1.8
   H2O + Cystathionine → Pyruvate + NH3 + Homocysteine  (cytosol)
   Genes: sp_O05394_O05394 or sp_O31631_O31631 or sp_O31632_O31632 or sp_Q08432_Q08432

16. O-phosphorylhomoserine:selenocysteine Se-(3-amino-3-carboxypropyl)transferase, EC 2.5.1.48
   Selenocysteine + O-Phosphorylhomoserine ⇌ Phosphate + H+ + Selenocystathionine  (cytosol)
   Genes: sp_O05394_O05394 or sp_O31631_O31631 or sp_O31632_O31632

17. O-succinylhomoserine lyase (methanethiol), EC 2.5.1.48
   MTTL + O-Succinyl-L-homoserine → H+ + L-Methionine + Succinate  (cytosol)
   Genes: sp_O05394_O05394 or sp_O31631_O31631 or sp_O31632_O31632

18. S-Alkyl-L-cysteine alkylthiol-lyase (deaminating), EC 4.4.1.13, 4.4.1.6, 4.4.1.8
   H2O + H+ + S-Alkyl-L-cysteine → Pyruvate + NH3 + Alkyl thiol  (cytosol)
   Genes: sp_O05394_O05394 or sp_O31631_O31631 or sp_O31632_O31632 or sp_Q08432_Q08432

19. RS-CH2-CH(NH3+)COO- thiol-lyase (deaminating), EC 4.4.1.13, 4.4.1.6, 4.4.1.8
   H2O + H+ + S-Aryl-L-cysteine → Pyruvate + NH3 + RSH  (cytosol)
   Genes: sp_O05394_O05394 or sp_O31631_O31631 or sp_O31632_O31632 or sp_Q08432_Q08432

20. O-phosphorylhomoserine:selenocysteine Se-(3-amino-3-carboxypropyl)transferase, EC 2.5.1.48
   O-Phospho-L-homoserine + Selenocysteine → Phosphate + Selenocystathionine  (cytosol)
   Genes: sp_O05394_O05394 or sp_O31631_O31631 or sp_O31632_O31632

Genes: sp_O05394_O05394, sp_O31631_O31631, sp_O31632_O31632, sp_Q08432_Q08432, sp_P54167_P54167, sp_P80877_P80877